Ether lipid metabolism in Citrobacter rodentium (strain ICC168)
Subsystem of Path2Models BMID000000140746, a genome-scale metabolic model of Citrobacter rodentium (strain ICC168). It holds 4 reactions and 1 gene.
The model assigns no subsystems; reactions are grouped by the KEGG pathway of their KEGG reaction, so a group may be only a fragment of its pathway. Arrows are two-way because the pipeline did not curate directions.

reaction | equation | compartment | EC | gene rule | PMID
MNXR47457_i: Plasmanylcholine 2-acylhydrolase | 1-alkyl-sn-glycero-3-phosphocholine + fatty acid anion ⇌ 2-acyl-1-alkyl-sn-glycero-3-phosphocholine + H2O | intracellular | 3.1.1.4 | ROD_39331 | -
MNXR7814_i: Acyl-CoA:1-alkyl-sn-glycero-3-phosphocholine O-acyltransferase | 1-alkyl-sn-glycero-3-phosphocholine + acyl-CoA ⇌ CoA + 2-acyl-1-alkyl-sn-glycero-3-phosphocholine | intracellular | 2.3.1.23, 2.3.1.63 | ROD_39331 | -
MNXR36416_i: Plasmenylethanolamine 2-acylhydrolase | 1-(alk-1-enyl)-sn-glycero-3-phosphoethanolamine + fatty acid anion ⇌ 1-(alk-1-enyl)-2-acyl-sn-glycero-3-phosphoethanolamine + H2O | intracellular | 3.1.1.4 | ROD_39331 | -
MNXR26371_i: Acyl-CoA:1-alkenylglycerophosphoethanolamine O-acyltransferase | CoA + 1-(alk-1-enyl)-2-acyl-sn-glycero-3-phosphoethanolamine ⇌ acyl-CoA + 1-(alk-1-enyl)-sn-glycero-3-phosphoethanolamine | intracellular | 2.3.1.121 | ROD_39331 | -